Pseudomonas aeruginosa PA14 (Biobuilder-ai/coculture_Bmeg_Paer): Glycolysis
Organism: Pseudomonas aeruginosa UCBPP-PA14
3 reactions and 5 genes.
The model file names no subsystems; reactions are grouped by the subsystem or pathway that their identifiers have in BiGG, VMH, KEGG or MetaCyc, so a group may be only a fragment of its pathway.

reaction | equation | compartment | EC | gene rule | PMID
Dehydrogluconokinase | ATP + 2 H+ + 2-Dehydro-D-gluconate => ADP + 6-Phospho-2-dehydro-D-gluconate | cytosol | 2.7.1.13, 2.7.1.45 | PA14_35340 | -
Phosphogluconate 2 dehydrogenase | NADPH + 6-Phospho-2-dehydro-D-gluconate <=> 6-Phospho-D-gluconate + 2 H+ + NADP+ | cytosol | 1.1.1.43 | PA14_35320 | -
GADktpp | FAD [cytosol] + D-Gluconate [periplasm] <=> FADH2 [cytosol] + 2-Dehydro-D-gluconate [periplasm] | several | 1.1.99.3 | PA14_35300 and PA14_35290 and PA14_35270 | -

Genes: PA14_35340, PA14_35320, PA14_35300, PA14_35290, PA14_35270